Primary bile acid biosynthesis in Lactiplantibacillus plantarum
Subsystem of Lactobacillus plantarum strain Nizo2029 (Tjmoutinho/Lactobacillus), a genome-scale metabolic model of Lactiplantibacillus plantarum. It holds 6 reactions and 5 genes.
The model file names no subsystems; reactions are grouped by the subsystem or pathway that their identifiers have in BiGG, VMH, KEGG or MetaCyc, so a group may be only a fragment of its pathway.

1. chenodeoxycholoyltaurine amidohydrolase (rxn02796_c), EC 3.5.1.24, 3.5.1.74
   H2O + Taurochenodeoxycholate <=> Taurine + Chenodiol  (cytosol)
   Genes: 1590_._231_._peg_._837

2. Taurocholate amidohydrolase (rxn02015_c), EC 3.5.1.24
   H2O + Taurocholate <=> Taurine + Cholate  (cytosol)
   Genes: 1590_._231_._peg_._837

3. Glycocholate amidohydrolase (rxn04068_c), EC 3.5.1.24
   H2O + Glycocholate <=> Glycine + Cholate  (cytosol)
   Genes: 1590_._231_._peg_._837

4. Glycochenodeoxycholate amidohydrolase (rxn02795_c), EC 3.5.1.24
   H2O + Glycochenodeoxycholate <=> Glycine + Chenodiol  (cytosol)
   Genes: 1590_._231_._peg_._837

5. 3alpha,7alpha,12alpha-trihydroxy-5beta-cholanoyl-CoA:propanoyl-CoA C-acyltransferase (rxn02639_c), EC 2.3.1.176
   Propionyl-CoA + Choloyl-CoA <=> CoA + 3alpha,7alpha,12alpha-Trihydroxy-5beta-24-oxocholestanoyl-CoA  (cytosol)
   Genes: 1590_._231_._peg_._1855 or 1590_._231_._peg_._33 or 1590_._231_._peg_._373 or 1590_._231_._peg_._953

6. Propanoyl-CoA:acetyl-CoA C-acyltransferase (rxn14138_c), EC 2.3.1.176
   Propionyl-CoA + Chenodeoxycholoyl-CoA <=> CoA + 3alpha,7alpha-Dihydroxy-5beta-24-oxocholestanoyl-CoA  (cytosol)
   Genes: 1590_._231_._peg_._1855 or 1590_._231_._peg_._33 or 1590_._231_._peg_._373 or 1590_._231_._peg_._953

Genes: 1590_._231_._peg_._837, 1590_._231_._peg_._1855, 1590_._231_._peg_._33, 1590_._231_._peg_._373, 1590_._231_._peg_._953